AGORA2 Helicobacter pylori UM299: Valine, leucine, and isoleucine metabolism
Organism: Helicobacter pylori UM299
13 reactions and 7 genes.
Reactions are grouped by the subsystem they have in other AGORA2 strains.

1. (S)-2-Aceto-2-hydroxybutanoate isomerase, EC 1.1.1.86, 5.4.99.3
   (S)-2-Aceto-2-hydroxybutanoate <-> (R)-3-Hydroxy-3-methyl-2-oxopentanoate  (cytoplasm)
   Genes: K749_RS01135 or WP_015645362.1 or K749_RS01135 or WP_015645362.1

2. (R)-2,3-Dihydroxy-3-methylpentanoate:NADP+ oxidoreductase, EC 1.1.1.86
   (R)-2,3-Dihydroxy-3-methylpentanoate + NADP+ <-> (R)-3-Hydroxy-3-methyl-2-oxopentanoate + H+ + NADPH  (cytoplasm)
   Genes: WP_015645362.1 or K749_RS01135 or K749_RS01135 or WP_015645362.1

3. Isoleucine Transaminase, EC 2.6.1.42
   2-Oxoglutarate + L-isoleucine <-> 3-methyl-2-oxopentanoate + L-glutamate  (cytoplasm)
   Genes: 1321938.4.1340_18.peg

4. 2-oxoisovalerate dehydrogenase (acylating; 3-methyl-2-oxopentanoate), EC 1.2.1.25
   3-methyl-2-oxopentanoate + CoA + NAD+ -> 2-methylbutanoyl-CoA(4-) + CO2 + NADH  (cytoplasm)

5. Leucine Transaminase, EC 2.6.1.42, 2.6.1.6, 2.6.1.67
   2-Oxoglutarate + L-leucine <-> 4-methyl-2-oxopentanoate + L-glutamate  (cytoplasm)
   Genes: 1321938.4.1340_18.peg

6. 2-oxoisovalerate dehydrogenase (acylating; 4-methyl-2-oxopentaoate), EC 1.2.1.25
   4-methyl-2-oxopentanoate + CoA + NAD+ <-> CO2 + Isovaleryl-CoA + NADH  (cytoplasm)

7. Valine Transaminase, EC 2.6.1.42, 2.6.1.6
   2-Oxoglutarate + L-valine <-> 3-methyl-2-oxobutanoate + L-glutamate  (cytoplasm)
   Genes: 1321938.4.1340_18.peg

8. ketol-acid reductoisomerase (2,3-dihydroxy-3-methylbutanoate), EC 1.1.1.86
   (R)-2,3-Dihydroxy-3-methylbutanoate + NADP+ <-> (S)-2-Acetolactate + H+ + NADPH  (cytoplasm)
   Genes: 1321938.4.811.peg

9. (S)-2-Acetolactate isomerase, EC 5.4.99.3, 1.1.1.86
   (S)-2-Acetolactate <-> 2-Oxo-3-hydroxyisovalerate  (cytoplasm)
   Genes: 1321938.4.811.peg

10. ketol-acid reductoisomerase (2,3-dihydroxy-3-methylbutanoate), EC 1.1.1.86
   (R)-2,3-Dihydroxy-3-methylbutanoate + NADP+ <-> 2-Oxo-3-hydroxyisovalerate + H+ + NADPH  (cytoplasm)
   Genes: 1321938.4.811.peg

11. ketol-acid reductoisomerase (2-Acetolactate), EC 1.1.1.86
   (S)-2-Aceto-2-hydroxybutanoate + H+ + NADPH <-> (R)-2,3-Dihydroxy-3-methylpentanoate + NADP+  (cytoplasm)
   Genes: 1321938.4.811.peg

12. 2-Methylacetyl-CoA thiolase, EC 2.3.1.16
   2-methylacetoacetyl-CoA(4-) + CoA -> Acetyl-CoA + Propanoyl-CoA  (cytoplasm)
   Genes: K749_RS07195

13. 3-oxoacid CoA-transferase (Succinyl-CoA: acetoacetate), EC 2.8.3.5
   Acetoacetate + Succinyl-CoA <-> Acetoacetyl-CoA + Succinate  (cytoplasm)
   Genes: K749_RS07205 or K749_RS07200